Transport, Outer Membrane in an organism or community that the file does not name
Subsystem of SRR9219958.asm1 (Gibbons-Lab/2021_microbiome_course_data), a genome-scale metabolic model of an organism or community that the file does not name. It holds 23 reactions.
The model file names no subsystems; reactions are grouped by the subsystem or pathway that their identifiers have in BiGG, VMH, KEGG or MetaCyc, so a group may be only a fragment of its pathway.

1. 1,4-alpha-D-glucan transport via diffusion (extracellular to periplasm) irreversible, EC 2.4.1.161
   1,4-alpha-D-glucan [extracellular space] -> 1,4-alpha-D-glucan [periplasm]

2. 2 5 diketo D gluconate transport via diffusion  extracellular to periplasm
   2,5-diketo-D-gluconate [extracellular space] <-> 2,5-diketo-D-gluconate [periplasm]

3. Ketogluconate transport via diffusion  extracellular to periplasm
   2-Dehydro-D-gluconate [extracellular space] <-> 2-Dehydro-D-gluconate [periplasm]

4. 3-methylbutanoic acid transport via diffusion (extracellular to periplasm)
   3-Methylbutanoic acid [extracellular space] <-> 3-Methylbutanoic acid [periplasm]

5. Protocatechuate outher membrane transport
   3,4-Dihydroxybenzoate [extracellular space] <-> 3,4-Dihydroxybenzoate [periplasm]

6. P-aminobenzoyl glutamate transport via diffusion (extracellular to periplasm)
   4-aminobenzoyl-glutamate [extracellular space] <-> 4-aminobenzoyl-glutamate [periplasm]

7. 4-Hydroxybenzoate transport (extracellular)
   4-Hydroxybenzoate [extracellular space] <-> 4-Hydroxybenzoate [periplasm]

8. 4 Oxopentanoate transport via diffusion
   4 Oxopentanoate [extracellular space] <-> 4 Oxopentanoate [periplasm]

9. D amino valeric acid transport via diffusion  extracellular to periplasm
   5-Aminopentanoate [extracellular space] <-> 5-Aminopentanoate [periplasm]

10. Adenosine transport via diffusion (extracellular to periplasm)
   Adenosine [extracellular space] <-> Adenosine [periplasm]

11. Cellulose export system
   Cellulose (n=4 repeating units) [periplasm] -> Cellulose (n=4 repeating units) [extracellular space]

12. Deoxyadenosine transport via diffusion (extracellular to periplasm)
   Deoxyadenosine [extracellular space] <-> Deoxyadenosine [periplasm]

13. Deoxycytidine transport via diffusion (extracellular to periplasm)
   Deoxycytidine [extracellular space] <-> Deoxycytidine [periplasm]

14. Deoxyuridine transport via diffusion (extracellular to periplasm)
   Deoxyuridine [extracellular space] <-> Deoxyuridine [periplasm]

15. Ferric-dicitrate transport via ton system (extracellular)
   Fe(III)dicitrate [extracellular space] + H+ [periplasm] -> Fe(III)dicitrate [periplasm] + H+ [cytosol]

16. Fe-enterobactin transport via ton system (extracellular)
   Fe-enterobactin [extracellular space] + H+ [periplasm] -> Fe-enterobactin [periplasm] + H+ [cytosol]

17. Bicarbonate transport via diffusion (extracellular to periplasm)
   Bicarbonate [extracellular space] <-> Bicarbonate [periplasm]

18. Indole 3 acetate transport  exterior
   Indole 3 acetate [periplasm] <-> Indole 3 acetate [extracellular space]

19. Inosine transport via diffusion (extracellular to periplasm)
   Inosine [extracellular space] <-> Inosine [periplasm]

20. MaltoseMaltotriose transport via diffusion (extracellular to periplasm) irreversible
   Maltose [extracellular space] -> Maltose [periplasm]

21. Salmochelin S4 Fe III transport via ton system extracellular
   H+ [periplasm] + Salmochelin-S4-Fe-III [extracellular space] -> H+ [cytosol] + Salmochelin-S4-Fe-III [periplasm]

22. Trinitrotoluene transport via diffusion  extracellular to periplasm  irreversible
   2 4 6 Trinitrotoluene [extracellular space] -> 2 4 6 Trinitrotoluene [periplasm]

23. Uridine transport via diffusion (extracellular to periplasm)
   Uridine [extracellular space] <-> Uridine [periplasm]